Pathway: Vitamin B6 metabolism - Rhodococcus sp. ZPP
KEGG pathway rhzp00750
Organism: Rhodococcus sp. ZPP (Prokaryotes > Bacteria > Actinomycetota > Rhodococcus)
The steps and any description are KEGG's general ones. This genome's genes are matched to them by orthology.
Only part of this genome's gene assignments is listed here.
Class: Metabolism > Metabolism of cofactors and vitamins

Reactions:
- D-Ribose 5-phosphate + D-Glyceraldehyde 3-phosphate + L-Glutamine => Pyridoxal phosphate. D-Ribose 5-phosphate + D-Glyceraldehyde 3-phosphate + L-Glutamine <=> Pyridoxal phosphate + L-Glutamate + 3 H2O + Orthophosphate (R10089, EC 4.3.3.6). Catalysed by pyridoxal 5'-phosphate synthase pdxS subunit: pdxS (HYG77_16355), pdxS (HYG77_30135); pyridoxal 5'-phosphate synthase pdxT subunit: pdxT (HYG77_30160).

Modules complete in this genome:
- Pyridoxal phosphate biosynthesis, R5P + glyceraldehyde-3P + glutamine => pyridoxal-P (M00916)
